Fatty acid elongation in Streptococcus parauberis KCTC 11537
Subsystem of KBase model GCF_000213825.1, a genome-scale metabolic model of Streptococcus parauberis KCTC 11537. It holds 12 reactions and 5 genes.
The model file names no subsystems; reactions are grouped by the subsystem or pathway that their identifiers have in BiGG, VMH, KEGG or MetaCyc, so a group may be only a fragment of its pathway.

1. (S)-3-Hydroxyhexadecanoyl-CoA:NAD+ oxidoreductase, EC 1.1.1.211, 1.1.1.35
   NAD + (S)-3-Hydroxyhexadecanoyl-CoA <-> NADH + H+ + 3-Oxopalmitoyl-CoA  (cytosol)
   Genes: STP_RS10805 and STP_RS10790

2. myristoyl-CoA:acetylCoA C-myristoyltransferase, EC 2.3.1.155, 2.3.1.16
   Acetyl-CoA + Myristoyl-CoA <-> CoA + 3-Oxopalmitoyl-CoA  (cytosol)
   Genes: STP_RS02670 and STP_RS05605 and STP_RS10795

3. Hexanoyl-CoA:acetyl-CoA C-acyltransferase, EC 2.3.1.16
   Acetyl-CoA + Hexanoyl-CoA <-> CoA + 3-Oxooctanoyl-CoA  (cytosol)
   Genes: STP_RS02670 and STP_RS05605 and STP_RS10795

4. (S)-Hydroxyoctanoyl-CoA:NAD+ oxidoreductase, EC 1.1.1.211, 1.1.1.35
   NAD + (S)-Hydroxyoctanoyl-CoA <-> NADH + H+ + 3-Oxooctanoyl-CoA  (cytosol)
   Genes: STP_RS10805 and STP_RS10790

5. (S)-3-Hydroxytetradecanoyl-CoA:NAD+ oxidoreductase, EC 1.1.1.211, 1.1.1.35
   NAD + (S)-3-Hydroxytetradecanoyl-CoA <-> NADH + H+ + 3-Oxotetradecanoyl-CoA  (cytosol)
   Genes: STP_RS10805 and STP_RS10790

6. Lauroyl-CoA:acetyl-CoA C-acyltransferase, EC 2.3.1.16
   Acetyl-CoA + Lauroyl-CoA <-> CoA + 3-Oxotetradecanoyl-CoA  (cytosol)
   Genes: STP_RS02670 and STP_RS05605 and STP_RS10795

7. (S)-Hydroxydecanoyl-CoA:NAD+ oxidoreductase, EC 1.1.1.211, 1.1.1.35
   NAD + (S)-Hydroxydecanoyl-CoA <-> NADH + H+ + 3-Oxodecanoyl-CoA  (cytosol)
   Genes: STP_RS10805 and STP_RS10790

8. Octanoyl-CoA:acetyl-CoA C-acyltransferase, EC 2.3.1.16
   Acetyl-CoA + Octanoyl-CoA <-> CoA + 3-Oxodecanoyl-CoA  (cytosol)
   Genes: STP_RS02670 and STP_RS05605 and STP_RS10795

9. Decanoyl-CoA:acetyl-CoA C-acyltransferase, EC 2.3.1.16
   Acetyl-CoA + Decanoyl-CoA <-> CoA + 3-Oxododecanoyl-CoA  (cytosol)
   Genes: STP_RS02670 and STP_RS05605 and STP_RS10795

10. (S)-3-Hydroxydodecanoyl-CoA:NAD+ oxidoreductase, EC 1.1.1.211, 1.1.1.35
   NAD + (S)-3-Hydroxydodecanoyl-CoA <-> NADH + H+ + 3-Oxododecanoyl-CoA  (cytosol)
   Genes: STP_RS10805 and STP_RS10790

11. (S)-Hydroxyhexanoyl-CoA:NAD+ oxidoreductase, EC 1.1.1.211, 1.1.1.35
   NAD + (S)-Hydroxyhexanoyl-CoA <-> NADH + H+ + 3-Oxohexanoyl-CoA  (cytosol)
   Genes: STP_RS10805 and STP_RS10790

12. butanoyl-CoA:acetyl-CoA C-butanoyltransferase, EC 2.3.1.16, 2.3.1.9
   Acetyl-CoA + Butyryl-CoA <-> CoA + 3-Oxohexanoyl-CoA  (cytosol)
   Genes: (STP_RS02670 and STP_RS05605 and STP_RS10795) or (STP_RS02670 and STP_RS05605 and STP_RS10795)